Metabolic pathways - Pyrenophora tritici-repentis (part 10 of 10)
KEGG pathway ptrr01100
Organism: Pyrenophora tritici-repentis (Eukaryotes > Fungi > Ascomycetes > Dothideomycetes)
Genes are placed on KEGG's reference pathway by orthology. The organism may not use every step.

[Further reactions]
* Carbamate <=> Carbamoyl phosphate. ATP + Carbamate <=> ADP + Carbamoyl phosphate (R01395, EC 6.3.5.5). Catalysed by carbamoyl-phosphate synthase large subunit: PtrM4_141050; carbamoyl-phosphate synthase small subunit: PtrM4_126320; carbamoyl-phosphate synthase / aspartate carbamoyltransferase: PtrM4_033780.
* D-Allose 6-phosphate <=> D-Allulose 6-phosphate (R09030, EC 5.3.1.6). Catalysed by ribose 5-phosphate isomerase B: PtrM4_073100.
* Linoleate <=> Phosphatidylcholine. Phosphatidylcholine + H2O <=> 1-Acyl-sn-glycero-3-phosphocholine + Linoleate (R07064, EC 3.1.1.4). Catalysed by TAG lipase / steryl ester hydrolase / phospholipase A2 / LPA acyltransferase: PtrM4_038440; cytosolic phospholipase A2: PtrM4_122530.
* Glutaminyl-tRNA <=> L-Glutamine. ATP + L-Glutamine + tRNA(Gln) <=> AMP + Diphosphate + Glutaminyl-tRNA (R03652, EC 6.1.1.18). Catalysed by glutaminyl-tRNA synthetase: PtrM4_121590 (6343368).
* 5,6-Dihydroxyindole <=> Indole-5,6-quinone. 2 5,6-Dihydroxyindole + Oxygen <=> 2 Indole-5,6-quinone + 2 H2O (R04884, EC 1.14.18.1). Catalysed by tyrosinase: PtrM4_021610, PtrM4_018500, PtrM4_021070, PtrM4_058880, PtrM4_058520, PtrM4_069970, PtrM4_117720, PtrM4_136270, PtrM4_033720, PtrM4_124720, PtrM4_130770, PtrM4_124910, PtrM4_152690.
* Aminoacetone <=> Methylglyoxal. Aminoacetone + H2O + Oxygen <=> Methylglyoxal + Ammonia + Hydrogen peroxide (R02529, EC 1.4.3.21). Catalysed by primary-amine oxidase: PtrM4_017210, PtrM4_026050, PtrM4_063520, PtrM4_016670.
* Phylloquinone <=> Phylloquinol. Phylloquinone + NADH + H+ <=> Phylloquinol + NAD+ (R03816, EC 1.6.5.2). Catalysed by NAD(P)H dehydrogenase (quinone): PtrM4_138240.
* Tryparedoxin <=> Tryparedoxin disulfide. 2'-Deoxyribonucleoside diphosphate + Tryparedoxin disulfide + H2O <=> Ribonucleoside diphosphate + Tryparedoxin (R08363, EC 1.17.4.1). Catalysed by ribonucleoside-diphosphate reductase subunit M1: PtrM4_091450; ribonucleoside-diphosphate reductase subunit M2: PtrM4_106520.
* Protein lysine <=> Protein N6-methyl-L-lysine. Protein lysine + S-Adenosyl-L-methionine <=> Protein N6-methyl-L-lysine + S-Adenosyl-L-homocysteine (R03875, EC 2.1.1.354, 2.1.1.355, 2.1.1.359, 2.1.1.360). Catalysed by [histone H3]-lysine4 N-trimethyltransferase ASH1L: PtrM4_040160 (6345621); [histone H3]-lysine9 N-trimethyltransferase SUV39H: PtrM4_013270 (6338790); [histone H3]-lysine4 N-trimethyltransferase SETD1: PtrM4_032030 (6347031); [histone H3]-lysine79 N-trimethyltransferase: PtrM4_106910 (6343998); [histone H3]-lysine36 N-trimethyltransferase: PtrM4_093400 (6342188).
* Protein N6-methyl-L-lysine <=> Protein N6,N6-dimethyl-L-lysine. S-Adenosyl-L-methionine + Protein N6-methyl-L-lysine <=> S-Adenosyl-L-homocysteine + Protein N6,N6-dimethyl-L-lysine (R04866, EC 2.1.1.354, 2.1.1.355, 2.1.1.359, 2.1.1.360, 2.1.1.362). Catalysed by [histone H3]-lysine4 N-trimethyltransferase ASH1L: PtrM4_040160; [histone H3]-lysine9 N-trimethyltransferase SUV39H: PtrM4_013270; [histone H3]-lysine4 N-trimethyltransferase SETD1: PtrM4_032030; [histone H3]-lysine79 N-trimethyltransferase: PtrM4_106910; [histone H4]-N-methyl-L-lysine20 N-methyltransferase: PtrM4_125150 (6347601); [histone H3]-lysine36 N-trimethyltransferase: PtrM4_093400.
* Protein N6,N6-dimethyl-L-lysine <=> Protein N6,N6,N6-trimethyl-L-lysine. S-Adenosyl-L-methionine + Protein N6,N6-dimethyl-L-lysine <=> S-Adenosyl-L-homocysteine + Protein N6,N6,N6-trimethyl-L-lysine (R04867, EC 2.1.1.354, 2.1.1.355, 2.1.1.359, 2.1.1.360). Catalysed by [histone H3]-lysine4 N-trimethyltransferase ASH1L: PtrM4_040160; [histone H3]-lysine9 N-trimethyltransferase SUV39H: PtrM4_013270; [histone H3]-lysine4 N-trimethyltransferase SETD1: PtrM4_032030; [histone H3]-lysine79 N-trimethyltransferase: PtrM4_106910; [histone H3]-lysine36 N-trimethyltransferase: PtrM4_093400.
* Glutaminyl-tRNA <=> L-Glutamyl-tRNA(Gln). Glutaminyl-tRNA + L-Glutamate + Orthophosphate + ADP <=> L-Glutamyl-tRNA(Gln) + L-Glutamine + ATP + H2O (R03905, EC 6.3.5.7). Catalysed by aspartyl-tRNA(Asn)/glutamyl-tRNA(Gln) amidotransferase subunit A: PtrM4_150380 (6346508); aspartyl-tRNA(Asn)/glutamyl-tRNA(Gln) amidotransferase subunit B: PtrM4_028670 (6339375).
* 3'-CMP <=> Cytidine. 3'-CMP + H2O <=> Cytidine + Orthophosphate (R02370, EC 3.1.3.6). Catalysed by 5'/3'-nucleotidase: PtrM4_035750.
* 3-Hydroxyisovaleryl-CoA <=> 3-Methylcrotonyl-CoA. 3-Hydroxyisovaleryl-CoA <=> 3-Methylcrotonyl-CoA + H2O (R04137, EC 4.2.1.17). Catalysed by enoyl-CoA hydratase: PtrM4_067470, PtrM4_146910.
* Globoside <=> alpha-D-Galactosyl-(1->4)-beta-D-galactosyl-(1->4)-beta-D-glucosyl-(1<->1)-ceramide. alpha-D-Galactosyl-(1->4)-beta-D-galactosyl-(1->4)-beta-D-glucosyl-(1<->1)-ceramide + N-Acetyl-D-galactosamine <=> Globoside + H2O (R04184, EC 3.2.1.52). Catalysed by hexosaminidase: PtrM4_047320, PtrM4_084670, PtrM4_001850.
* alpha-D-Galactosyl-(1->4)-beta-D-galactosyl-(1->4)-beta-D-glucosyl-(1<->1)-ceramide <=> Lactosylceramide. alpha-D-Galactosyl-(1->4)-beta-D-galactosyl-(1->4)-beta-D-glucosyl-(1<->1)-ceramide + H2O <=> D-Galactose + Lactosylceramide (R03618, EC 3.2.1.22). Catalysed by alpha-galactosidase: PtrM4_005560, PtrM4_094610, PtrM4_053440, PtrM4_127360, PtrM4_073140.
* (2S,3S)-3-Hydroxy-2-methylbutanoyl-CoA <=> 2-Methylbut-2-enoyl-CoA. (2S,3S)-3-Hydroxy-2-methylbutanoyl-CoA <=> 2-Methylbut-2-enoyl-CoA + H2O (R04204, EC 4.2.1.17). Catalysed by enoyl-CoA hydratase: PtrM4_067470, PtrM4_146910.
* 2-Methylbut-2-enoyl-CoA <=> (S)-2-Methylbutanoyl-CoA. (S)-2-Methylbutanoyl-CoA + Acceptor <=> 2-Methylbut-2-enoyl-CoA + Reduced acceptor (R03172, EC 1.3.8.5, 1.3.8.7). Catalysed by acyl-CoA dehydrogenase: PtrM4_009420, PtrM4_094160, PtrM4_076070; short-chain 2-methylacyl-CoA dehydrogenase: PtrM4_118000.
* 2-Aminoethylphosphonate <=> CMP-2-aminoethylphosphonate. CTP + 2-Aminoethylphosphonate <=> Diphosphate + CMP-2-aminoethylphosphonate (R04247, EC 2.7.7.14). Catalysed by ethanolamine-phosphate cytidylyltransferase: PtrM4_094520.
* CMP-2-aminoethylphosphonate <=> Diacylglyceryl-2-aminoethylphosphonate. CMP-2-aminoethylphosphonate + 1,2-Diacyl-sn-glycerol <=> CMP + Diacylglyceryl-2-aminoethylphosphonate (R04920, EC 2.7.8.1). Catalysed by ethanolaminephosphotransferase: PtrM4_040210, PtrM4_138660.
* O-1-Alk-1-enyl-2-acyl-sn-glycero-3-phosphoethanolamine <=> 1-Alkenyl-2-acylglycerol. O-1-Alk-1-enyl-2-acyl-sn-glycero-3-phosphoethanolamine + CMP <=> 1-Alkenyl-2-acylglycerol + CDP-ethanolamine (R07384, EC 2.7.8.1). Catalysed by ethanolaminephosphotransferase: PtrM4_040210, PtrM4_138660.
* O-1-Alk-1-enyl-2-acyl-sn-glycero-3-phosphoethanolamine <=> 2-Acyl-1-(1-alkenyl)-sn-glycero-3-phosphate. O-1-Alk-1-enyl-2-acyl-sn-glycero-3-phosphoethanolamine + H2O <=> 2-Acyl-1-(1-alkenyl)-sn-glycero-3-phosphate + Ethanolamine (R07385, EC 3.1.4.4). Catalysed by phospholipase D1/2: PtrM4_060950, PtrM4_119270, PtrM4_084840.
* N-Acetyl-D-galactosaminyl-(N-acetylneuraminyl)-D-galactosyl-D-glucosylceramide <=> GM3. N-Acetyl-D-galactosaminyl-(N-acetylneuraminyl)-D-galactosyl-D-glucosylceramide + H2O <=> GM3 + N-Acetyl-D-galactosamine (R04586, EC 3.2.1.52). Catalysed by hexosaminidase: PtrM4_047320, PtrM4_084670, PtrM4_001850.
* 5-Hydroxyindoleacetaldehyde <=> 5-Hydroxyindoleacetate. 5-Hydroxyindoleacetaldehyde + NAD+ + H2O <=> 5-Hydroxyindoleacetate + H+ + NADH (R04903, EC 1.2.1.3). Catalysed by aldehyde dehydrogenase (NAD+): PtrM4_013040, PtrM4_065050, PtrM4_097130, PtrM4_092270, PtrM4_042680, PtrM4_076110, PtrM4_113320.
* 5-Hydroxykynurenamine <=> 5-Hydroxykynurenine. 5-Hydroxykynurenamine + CO2 <=> 5-Hydroxykynurenine (R04909, EC 4.1.1.28). Catalysed by aromatic-L-amino-acid/L-tryptophan decarboxylase: PtrM4_084710.
* Se-Methyl-L-selenocysteine <=> Methaneselenol. Se-Methyl-L-selenocysteine + H2O <=> Pyruvate + Ammonia + Methaneselenol (R09366, EC 4.4.1.1). Catalysed by cystathionine gamma-lyase: PtrM4_140580.
* L-Selenocysteine <=> L-Selenocystathionine. O-Phosphorylhomoserine + L-Selenocysteine <=> L-Selenocystathionine + Orthophosphate (R04944, EC 2.5.1.48). Catalysed by cystathionine gamma-synthase: PtrM4_069140.
* L-Selenocystathionine <=> Selenohomocysteine. L-Selenocystathionine + H2O <=> Selenohomocysteine + Ammonia + Pyruvate (R04941, EC 4.4.1.13). Catalysed by cysteine-S-conjugate beta-lyase: PtrM4_071400.
* Selenohomocysteine <=> L-Selenomethionine. Selenohomocysteine + 5-Methyltetrahydropteroyltri-L-glutamate <=> L-Selenomethionine + Tetrahydropteroyltri-L-glutamate (R09365, EC 2.1.1.14). Catalysed by 5-methyltetrahydropteroyltriglutamate--homocysteine methyltransferase: PtrM4_089760.
* L-Selenomethionine <=> Methaneselenol. L-Selenomethionine + H2O <=> Methaneselenol + Ammonia + 2-Oxobutanoate (R04770, EC 4.4.1.1). Catalysed by cystathionine gamma-lyase: PtrM4_140580.
* L-Selenomethionine <=> Selenomethionyl-tRNA(Met). ATP + L-Selenomethionine + tRNA(Met) <=> AMP + Diphosphate + Selenomethionyl-tRNA(Met) (R04773, EC 6.1.1.10). Catalysed by methionyl-tRNA synthetase: PtrM4_064490 (6341081), PtrM4_090280 (6342465).
* L-Selenocysteine <=> L-Selenocystathionine. O-Succinyl-L-homoserine + L-Selenocysteine <=> L-Selenocystathionine + Succinate (R04946, EC 2.5.1.48). Catalysed by cystathionine gamma-synthase: PtrM4_069140.
* GA2 <=> Lactosylceramide. GA2 + H2O <=> Lactosylceramide + N-Acetyl-D-galactosamine (R03492, EC 3.2.1.52). Catalysed by hexosaminidase: PtrM4_047320, PtrM4_084670, PtrM4_001850.
* Guanosine 3'-phosphate <=> Guanosine. Guanosine 3'-phosphate + H2O <=> Guanosine + Orthophosphate (R02148, EC 3.1.3.6). Catalysed by 5'/3'-nucleotidase: PtrM4_035750.
* trans-3-Chloroacrylic acid <=> trans-3-Chloroallyl aldehyde. trans-3-Chloroallyl aldehyde + H2O <=> trans-3-Chloroacrylic acid + 2 H+ (R05237, EC 1.2.1.3). Catalysed by aldehyde dehydrogenase (NAD+): PtrM4_013040, PtrM4_065050, PtrM4_097130, PtrM4_092270, PtrM4_042680, PtrM4_076110, PtrM4_113320.
* trans-3-Chloroallyl aldehyde <=> trans-3-Chloro-2-propene-1-ol. trans-3-Chloro-2-propene-1-ol + NAD+ <=> trans-3-Chloroallyl aldehyde + NADH + H+ (R05233, EC 1.1.1.1). Catalysed by S-(hydroxymethyl)glutathione dehydrogenase / alcohol dehydrogenase: PtrM4_085300; alcohol dehydrogenase, propanol-preferring: PtrM4_108500, PtrM4_034190, PtrM4_125490, PtrM4_086390.
* cis-3-Chloroacrylic acid <=> cis-3-Chloroallyl aldehyde. cis-3-Chloroallyl aldehyde + H2O <=> cis-3-Chloroacrylic acid + 2 H+ (R05238, EC 1.2.1.3). Catalysed by aldehyde dehydrogenase (NAD+): PtrM4_013040, PtrM4_065050, PtrM4_097130, PtrM4_092270, PtrM4_042680, PtrM4_076110, PtrM4_113320.
* cis-3-Chloroallyl aldehyde <=> cis-3-Chloro-2-propene-1-ol. cis-3-Chloro-2-propene-1-ol + NAD+ <=> cis-3-Chloroallyl aldehyde + NADH + H+ (R05234, EC 1.1.1.1). Catalysed by S-(hydroxymethyl)glutathione dehydrogenase / alcohol dehydrogenase: PtrM4_085300; alcohol dehydrogenase, propanol-preferring: PtrM4_108500, PtrM4_034190, PtrM4_125490, PtrM4_086390.
* Chloroacetic acid <=> Chloroacetaldehyde. Chloroacetaldehyde + NAD+ + H2O <=> Chloroacetic acid + NADH + H+ (R05286, EC 1.2.1.3). Catalysed by aldehyde dehydrogenase (NAD+): PtrM4_013040, PtrM4_065050, PtrM4_097130, PtrM4_092270, PtrM4_042680, PtrM4_076110, PtrM4_113320.
* Chloroacetic acid <=> Glycolate. Chloroacetic acid + H2O <=> Glycolate + Hydrochloric acid (R05287, EC 3.8.1.2). Catalysed by 2-haloacid dehalogenase: PtrM4_123430 (6343519), PtrM4_104280 (6344145).
* cis-2-Chloro-4-carboxymethylenebut-2-en-1,4-olide <=> 2-Chloromaleylacetate. cis-2-Chloro-4-carboxymethylenebut-2-en-1,4-olide + H2O <=> 2-Chloromaleylacetate (R05511, EC 3.1.1.45). Catalysed by carboxymethylenebutenolidase: PtrM4_039570, PtrM4_138480.
* 1-Phosphatidyl-1D-myo-inositol 3,5-bisphosphate <=> 1-Phosphatidyl-1D-myo-inositol 3-phosphate. ATP + 1-Phosphatidyl-1D-myo-inositol 3-phosphate <=> ADP + 1-Phosphatidyl-1D-myo-inositol 3,5-bisphosphate (R05802, EC 2.7.1.150). Catalysed by 1-phosphatidylinositol-3-phosphate 5-kinase: PtrM4_039460 (90954680).
* L-Allothreonine <=> Glycine. L-Allothreonine <=> Glycine + Acetaldehyde (R06171, EC 4.1.2.48). Catalysed by threonine aldolase: PtrM4_139530.
* D-Arabitol <=> D-Ribulose. D-Arabitol + NAD+ <=> D-Ribulose + NADH + H+ (R07134, EC 1.1.1.250). Catalysed by D-arabinitol 2-dehydrogenase: PtrM4_128610 (6347887).
* D-Arabitol <=> D-Xylulose. D-Arabitol + NADP+ <=> D-Xylulose + NADPH + H+ (R07143, EC 1.1.1.287). Catalysed by D-arabinitol dehydrogenase (NADP+): PtrM4_127480 (90957376).
* D-Arabitol <=> D-Ribulose. D-Arabitol + NADP+ <=> D-Ribulose + NADPH + H+ (R07144, EC 1.1.1.287). Catalysed by D-arabinitol dehydrogenase (NADP+): PtrM4_127480.
* D-Sorbitol <=> L-Sorbose. D-Sorbitol + NADP+ <=> L-Sorbose + NADPH + H+ (R07346, EC 1.1.1.289). Catalysed by sorbose reductase: PtrM4_059850 (6340680), PtrM4_131370.
* 1-(1-Alkenyl)-sn-glycero-3-phosphoethanolamine <=> O-1-Alk-1-enyl-2-acyl-sn-glycero-3-phosphoethanolamine. O-1-Alk-1-enyl-2-acyl-sn-glycero-3-phosphoethanolamine + H2O <=> 1-(1-Alkenyl)-sn-glycero-3-phosphoethanolamine + Carboxylate (R07379, EC 3.1.1.4). Catalysed by TAG lipase / steryl ester hydrolase / phospholipase A2 / LPA acyltransferase: PtrM4_038440; cytosolic phospholipase A2: PtrM4_122530.
* (R)-Lipoate <=> Lipoyl-AMP. ATP + (R)-Lipoate <=> Diphosphate + Lipoyl-AMP (R07770, EC 6.3.1.20). Catalysed by lipoate---protein ligase: PtrM4_090180.
* 4-Fluorocatechol <=> 3-Fluoro-cis,cis-muconate. 4-Fluorocatechol + Oxygen <=> 3-Fluoro-cis,cis-muconate (R08115, EC 1.13.11.1). Catalysed by catechol 1,2-dioxygenase: PtrM4_028400, PtrM4_005020.
* 4-Fluoromuconolactone <=> 2-Maleylacetate. 4-Fluoromuconolactone + H2O <=> 2-Maleylacetate + Hydrofluoric acid (R08121, EC 3.1.1.45). Catalysed by carboxymethylenebutenolidase: PtrM4_039570, PtrM4_138480.
* Phosphatidylinositol-3,4,5-trisphosphate <=> 1-Phosphatidyl-1D-myo-inositol 3,4-bisphosphate. Phosphatidylinositol-3,4,5-trisphosphate + H2O <=> 1-Phosphatidyl-1D-myo-inositol 3,4-bisphosphate + Orthophosphate (R09827, EC 3.1.3.36). Catalysed by inositol polyphosphate 5-phosphatase INPP5B/F: PtrM4_016090; synaptojanin: PtrM4_064150.
* 1D-chiro-Inositol <=> 1-Keto-D-chiro-inositol. 1D-chiro-Inositol + NAD+ <=> 1-Keto-D-chiro-inositol + NADH + H+ (R09951, EC 1.1.1.369). Catalysed by myo-inositol 2-dehydrogenase / D-chiro-inositol 1-dehydrogenase: PtrM4_101760.
* Linamarin <=> Acetone cyanohydrin. Linamarin + H2O <=> Acetone cyanohydrin + beta-D-Glucose (R10040, EC 3.2.1.21). Catalysed by beta-glucosidase: PtrM4_113900; beta-glucosidase: PtrM4_005080, PtrM4_064970, PtrM4_111340, PtrM4_106380, PtrM4_043500, PtrM4_140390, PtrM4_126330, PtrM4_076310, PtrM4_071770; beta-glucosidase: PtrM4_127930.
* L-Rhamnose <=> L-Rhamnono-1,4-lactone. L-Rhamnose + NADP+ <=> L-Rhamnono-1,4-lactone + NADPH + H+ (R10788, EC 1.1.1.377, 1.1.1.378). Catalysed by L-rhamnose 1-dehydrogenase: PtrM4_114020.
* Very-long-chain (3R)-3-hydroxyacyl-CoA <=> Very-long-chain 3-oxoacyl-CoA. Very-long-chain (3R)-3-hydroxyacyl-CoA + NADP+ <=> Very-long-chain 3-oxoacyl-CoA + NADPH + H+ (R10826, EC 1.1.1.330). Catalysed by 17beta-estradiol 17-dehydrogenase / very-long-chain 3-oxoacyl-CoA reductase: PtrM4_072040.
* Very-long-chain (3R)-3-hydroxyacyl-CoA <=> Very-long-chain trans-2,3-dehydroacyl-CoA. Very-long-chain (3R)-3-hydroxyacyl-CoA <=> Very-long-chain trans-2,3-dehydroacyl-CoA + H2O (R10827, EC 4.2.1.134). Catalysed by very-long-chain (3R)-3-hydroxyacyl-CoA dehydratase: PtrM4_106680 (6344018), PtrM4_129950 (6347999).
* L-Allothreonine <=> L-2-Amino-3-oxobutanoic acid. L-Allothreonine + NADP+ <=> L-2-Amino-3-oxobutanoic acid + NADPH + H+ (R10851, EC 1.1.1.381). Catalysed by 3-hydroxy acid dehydrogenase / malonic semialdehyde reductase: PtrM4_067260.
* 1-Phosphatidyl-1D-myo-inositol 3,5-bisphosphate <=> 1-Phosphatidyl-1D-myo-inositol 5-phosphate. 1-Phosphatidyl-1D-myo-inositol 3,5-bisphosphate + H2O <=> 1-Phosphatidyl-1D-myo-inositol 5-phosphate + Orthophosphate (R10928, EC 3.1.3.95). Catalysed by myotubularin-related protein 6/7/8: PtrM4_002720 (6338820).
* (S)-2-Aminobutanoate <=> 2-Oxobutanoate. (S)-2-Aminobutanoate + 2-Oxoglutarate <=> 2-Oxobutanoate + L-Glutamate (R10991, EC 2.6.1.42). Catalysed by branched-chain amino acid aminotransferase: PtrM4_012020, PtrM4_064350, PtrM4_090420, PtrM4_035840, PtrM4_142980, PtrM4_100540, PtrM4_143410, PtrM4_112250, PtrM4_112590.
* (S)-2-Aminobutanoate <=> gamma-L-Glutamyl-L-2-aminobutyrate. ATP + L-Glutamate + (S)-2-Aminobutanoate <=> ADP + Orthophosphate + gamma-L-Glutamyl-L-2-aminobutyrate (R10993, EC 6.3.2.2). Catalysed by glutamate---cysteine ligase catalytic subunit: PtrM4_085380.
* gamma-L-Glutamyl-L-2-aminobutyrate <=> Ophthalmate. ATP + gamma-L-Glutamyl-L-2-aminobutyrate + Glycine <=> ADP + Orthophosphate + Ophthalmate (R10994, EC 6.3.2.3). Catalysed by glutathione synthase: PtrM4_015110.
* L-Rhamnose <=> L-Rhamnono-1,4-lactone. L-Rhamnose + NAD+ <=> L-Rhamnono-1,4-lactone + NADH + H+ (R10995, EC 1.1.1.378). Catalysed by L-rhamnose 1-dehydrogenase: PtrM4_114020.
* (R)-Lipoate <=> Enzyme N6-(lipoyl)lysine. ATP + (R)-Lipoate + [Lipoyl-carrier protein]-L-lysine <=> Protein N6-(lipoyl)lysine + AMP + Diphosphate (R11143, EC 6.3.1.20). Catalysed by lipoate---protein ligase: PtrM4_090180.
* Isomaltose <=> D-Glucose. Isomaltose + H2O <=> alpha-D-Glucose + D-Glucose (R01718, EC 3.2.1.10). Catalysed by oligo-1,6-glucosidase: PtrM4_031530.
* 1-Phosphatidyl-1D-myo-inositol 3,5-bisphosphate <=> 1-Phosphatidyl-1D-myo-inositol 3-phosphate. 1-Phosphatidyl-1D-myo-inositol 3,5-bisphosphate + H2O <=> 1-Phosphatidyl-1D-myo-inositol 3-phosphate + Orthophosphate (R12124, EC 3.1.3.-). Catalysed by phosphatidylinositol 3,5-bisphosphate 5-phosphatase: PtrM4_033680 (6347178).
* Polyprenol <=> Dolichol. Dolichol + NADP+ <=> Polyprenol + NADPH + H+ (R12299, EC 1.3.1.94). Catalysed by 3-oxo-5-alpha-steroid 4-dehydrogenase 3 / polyprenol reductase: PtrM4_005980.
* Dolichal <=> ditrans,polycis-Polyprenal. Dolichal + NADP+ <=> ditrans,polycis-Polyprenal + NADPH + H+ (R13444, EC 1.3.1.94). Catalysed by 3-oxo-5-alpha-steroid 4-dehydrogenase 3 / polyprenol reductase: PtrM4_005980.
* (R)-Lipoate <=> Lipoylprotein. ATP + (R)-Lipoate + Glycine cleavage system H <=> Lipoylprotein + AMP + Diphosphate (R12433, EC 6.3.1.20). Catalysed by lipoate---protein ligase: PtrM4_090180.
* Dihydrolipoate <=> Dihydrolipoyl-AMP. ATP + Dihydrolipoate <=> Dihydrolipoyl-AMP + Diphosphate (R12434). Catalysed by lipoate---protein ligase: PtrM4_090180.
* C22972 <=> C22966 + Hexadecanoic acid. C22972 + H2O <=> C22966 + Hexadecanoic acid (R12687, EC 3.-.-.-). Catalysed by GPI inositol-deacylase: PtrM4_121750.
* C22966 <=> C22967. C22966 + H2O <=> C22967 + Unsaturated fatty acid (R13395, EC 3.1.1.-). Catalysed by post-GPI attachment to proteins factor 3: PtrM4_150440.
* Daidzin <=> Daidzein. Daidzin + H2O <=> Daidzein + beta-D-Glucose (R13051, EC 3.2.1.21). Catalysed by beta-glucosidase: PtrM4_005080, PtrM4_064970, PtrM4_111340, PtrM4_106380, PtrM4_043500, PtrM4_140390, PtrM4_126330, PtrM4_076310, PtrM4_071770; beta-glucosidase: PtrM4_127930.
* beta-D-Fructose 2,6-bisphosphate <=> D-Fructose 6-phosphate. ATP + D-Fructose 6-phosphate <=> ADP + beta-D-Fructose 2,6-bisphosphate (R13202, EC 2.7.1.105). Catalysed by 6-phosphofructo-2-kinase: PtrM4_095120 (6342037).
* Acyl-[acyl-carrier protein] + Malonyl-[acyl-carrier protein] <=> 3-Oxoacyl-[acyl-carrier protein] + CO2 + Acyl-carrier protein (R02768, EC 2.3.1.179). Catalysed by 3-oxoacyl-[acyl-carrier-protein] synthase II: PtrM4_130040.

[Other genes on the map]
* PtrM4_067310 (6341353): (RefSeq) QcrA, Rieske Fe-S protein [K00411; EC 7.1.1.8]
* PtrM4_062920 (6340944): ubiquinol-cytochrome c reductase cytochrome c1 subunit [K00413]
* PtrM4_099060 (6341673): ubiquinol-cytochrome c reductase core subunit 2 [K00415]
* PtrM4_019580 (6338202): ubiquinol-cytochrome c reductase subunit 6 [K00416]
* PtrM4_002610 (6340405): ubiquinol-cytochrome c reductase subunit 8 [K00418]
* PtrM4_026470 (6338603): ubiquinol-cytochrome c reductase subunit 9 [K00419]
* PtrM4_072110 (6349510): (RefSeq) OLE1, Fatty-acid desaturase [K00507; EC 1.14.19.1]
* PtrM4_098520 (6341717): (RefSeq) MgtA, Cation transport ATPase [K01535; EC 7.1.2.1]
* PtrM4_135260 (6346374): F-type H+-transporting ATP synthase subunit e [K01549]
* PtrM4_141150 (6345850): F-type H+-transporting ATPase subunit b [K02127]
* PtrM4_120350 (6343273): F-type H+-transporting ATPase subunit c [K02128]
* PtrM4_141460 (6345820): F-type H+-transporting ATPase subunit alpha [K02132]
* PtrM4_141450 (90957769): F-type H+-transporting ATPase subunit alpha [K02132]
* PtrM4_042290 (6345429): F-type H+-transporting ATPase subunit delta [K02134]
* PtrM4_140790 (6345884): F-type H+-transporting ATPase subunit gamma [K02136]
* PtrM4_108370 (6343874): F-type H+-transporting ATPase subunit O [K02137]
* PtrM4_107600 (6343947): F-type H+-transporting ATPase subunit d [K02138]
* PtrM4_037670 (6347531): F-type H+-transporting ATPase subunit f [K02139]
* PtrM4_114480 (6342776): F-type H+-transporting ATPase subunit g [K02140]
* PtrM4_150690 (6346479): F-type H+-transporting ATPase subunit h [K02141]
* PtrM4_042310 (6345427): F-type H+-transporting ATPase subunit j [K02142]
* PtrM4_007460 (6340472): V-type H+-transporting ATPase subunit H [K02144]
* PtrM4_131600 (6349190): (RefSeq) NtpA, Archaeal-vacuolar-type H+-ATPase subunit A [K02145; EC 7.1.2.2]
* PtrM4_060570 (6340731): V-type H+-transporting ATPase subunit d [K02146]
* PtrM4_101790 (6344351): V-type H+-transporting ATPase subunit B [K02147]
* PtrM4_009940 (6340325): V-type H+-transporting ATPase subunit C [K02148]
* PtrM4_034550 (6347268): V-type H+-transporting ATPase subunit D [K02149]
* PtrM4_111010 (6343622): V-type H+-transporting ATPase subunit E [K02150]
* PtrM4_072810 (6349437): V-type H+-transporting ATPase subunit F [K02151]
* PtrM4_114600 (6342789): V-type H+-transporting ATPase subunit G [K02152]
* PtrM4_007000 (6340147): V-type H+-transporting ATPase 16kDa proteolipid subunit [K02155]
* PtrM4_083130 (6348371): V-type H+-transporting ATPase 16kDa proteolipid subunit [K02155]
* PtrM4_110590 (6343666): cytochrome c oxidase assembly protein subunit 11 [K02258]
* PtrM4_137080 (6346208): cytochrome c oxidase assembly protein subunit 17 [K02260]
* PtrM4_096120 (6341933): cytochrome c oxidase subunit 4 [K02263]
* PtrM4_131790 (6349207): cytochrome c oxidase subunit 5a [K02264]
* PtrM4_081150 (6348994): cytochrome c oxidase subunit 5b [K02265]
* PtrM4_040290 (6345609): cytochrome c oxidase subunit 6a [K02266]
* PtrM4_004140 (6340342): cytochrome c oxidase subunit 7 [K02269]
* PtrM4_093800 (6342162): cytochrome c oxidase subunit 7c [K02272]
* PtrM4_151130 (6346437): (RefSeq) NagB, 6-phosphogluconolactonase-Glucosamine-6-phosphate isomerase-deaminase [K02564; EC 3.5.99.6]
* PtrM4_039920 (6345644): MFS transporter, PAT family, solute carrier family 33 (acetyl-CoA transportor), member 1 [K03372; EC 2.3.1.-]
* PtrM4_034500 (6347264): V-type H+-transporting ATPase 21kDa proteolipid subunit [K03661]
* PtrM4_084750 (6348246): (RefSeq) Ndh, NADH dehydrogenase, FAD-containing subunit [K03885; EC 1.6.5.9]
* PtrM4_036330 (90954560): (RefSeq) hypothetical protein [K03885; EC 1.6.5.9]
* PtrM4_037660 (6347530): NADH dehydrogenase (ubiquinone) Fe-S protein 4 [K03937]
* PtrM4_005460 (6340192): NADH dehydrogenase (ubiquinone) Fe-S protein 5 [K03938]
* PtrM4_131520 (6349183): NADH dehydrogenase (ubiquinone) Fe-S protein 6 [K03939]
* PtrM4_108590 (6343854): NADH dehydrogenase (ubiquinone) 1 alpha subcomplex subunit 2 [K03946]
* PtrM4_073000 (6349416): NADH dehydrogenase (ubiquinone) 1 alpha subcomplex subunit 5 [K03949]
* PtrM4_015540 (6338930): NADH dehydrogenase (ubiquinone) 1 alpha subcomplex subunit 6 [K03950]
* PtrM4_096010 (6341945): NADH dehydrogenase (ubiquinone) 1 alpha subcomplex subunit 8 [K03952]
* PtrM4_069200 (6341520): NADH dehydrogenase (ubiquinone) 1 alpha subcomplex subunit 9 [K03953]
* PtrM4_022600 (6338723): NADH dehydrogenase (ubiquinone) 1 alpha/beta subcomplex 1, acyl-carrier protein [K03955]
* PtrM4_015300 (90954066): NADH dehydrogenase (ubiquinone) 1 beta subcomplex subunit 3 [K03959]
* PtrM4_085870 (6348143): NADH dehydrogenase (ubiquinone) 1 beta subcomplex subunit 7 [K03963]
* PtrM4_117520 (6343038): NADH dehydrogenase (ubiquinone) 1 beta subcomplex subunit 8 [K03964]
* PtrM4_069100 (6341510): NADH dehydrogenase (ubiquinone) 1 beta subcomplex subunit 9 [K03965]
* PtrM4_069180 (6341518): GPI-anchor transamidase subunit GAA1 [K05289]
* PtrM4_060420 (6340717): GPI-anchor transamidase subunit K [K05290]
* PtrM4_040730 (6345567): GPI-anchor transamidase subunit S [K05291]
* PtrM4_051300 (6344871): GPI-anchor transamidase subunit T [K05292]
* PtrM4_044850 (6345187): GPI-anchor transamidase subunit U [K05293]
* PtrM4_083700 (6348321): (RefSeq) Anp1 domain containing protein [K05529; EC 2.4.1.232]
* PtrM4_141090 (6345855): mannan polymerase II complex MNN10 subunit [K05531; EC 2.4.1.-]
* PtrM4_101890 (6344342): mannan polymerase II complex MNN11 subunit [K05532; EC 2.4.1.-]
* PtrM4_032960 (6347121): mannan polymerase II complex ANP1 subunit [K05533; EC 2.4.1.-]
* PtrM4_108450 (6343867): cytochrome c [K08738]
* PtrM4_096950 (6341855): (RefSeq) DesA, Fatty acid desaturase [K10256; EC 1.14.19.6, 1.14.19.22]
* PtrM4_068110 (6341412): NADH dehydrogenase (ubiquinone) 1 alpha subcomplex subunit 13 [K11353]
* PtrM4_108410 (6343870): (RefSeq) Fructose-2,6-bisphosphatase [K19029; EC 2.7.1.105, 3.1.3.46]
* PtrM4_085350 (6348191): (RefSeq) Fructose-2,6-bisphosphatase [K19030; EC 2.7.1.105, 3.1.3.46]
* PtrM4_126410 (6347713): isopenicillin-N N-acyltransferase like protein [K19200]
* PtrM4_007100 (6340208): (RefSeq) hypothetical protein [K21830; EC 3.1.3.75]
* PtrM4_064600 (6341091): trehalose 6-phosphate synthase complex regulatory subunit [K22337]
* PtrM4_049260 (6344701): membrane-bound O-acyltransferase GUP1_2 [K25162]

[Modules complete in this genome]
* Valine/isoleucine biosynthesis, pyruvate => valine / 2-oxobutanoate => isoleucine (M00019)
* Serine biosynthesis, glycerate-3P => serine (M00020)
* Shikimate pathway, phosphoenolpyruvate + erythrose-4P => chorismate (M00022)
* Tryptophan biosynthesis, chorismate => tryptophan (M00023)
* Phenylalanine biosynthesis, chorismate => phenylpyruvate => phenylalanine (M00024)
* Tyrosine biosynthesis, chorismate => HPP => tyrosine (M00025)
* GABA (gamma-Aminobutyrate) shunt (M00027)
* C10-C20 isoprenoid biosynthesis, non-plant eukaryotes (M00367)
* Histidine biosynthesis, PRPP => histidine (M00026)
* Ornithine biosynthesis, glutamate => ornithine (M00028)
* Lysine biosynthesis, AAA pathway, 2-oxoglutarate => 2-aminoadipate => lysine (M00030)
* Methionine degradation (M00035)
* Ubiquinone biosynthesis, eukaryotes, 4-hydroxybenzoate + polyprenyl-PP => ubiquinone (M00128)
* Adenine ribonucleotide biosynthesis, IMP => ADP,ATP (M00049)
* Guanine ribonucleotide biosynthesis, IMP => GDP,GTP (M00050)
* Pyrimidine ribonucleotide biosynthesis, UMP => UDP/UTP,CDP/CTP (M00052)
* Polyamine biosynthesis, arginine => ornithine => putrescine (M00134)
* Formaldehyde assimilation, xylulose monophosphate pathway (M00344)
* Deoxyribonucleotide biosynthesis, ADP/GDP/CDP/UDP => dATP/dGTP/dCTP/dUTP (M00053)
* Methionine salvage pathway (M00034)
* Leucine degradation, leucine => acetoacetate + acetyl-CoA (M00036)
* beta-Oxidation, acyl-CoA synthesis (M00086)
* C1-unit interconversion, eukaryotes (M00141)
* N-glycan precursor biosynthesis (M00055)
* Cysteine biosynthesis, homocysteine + serine => cysteine (M00338)
* NADH dehydrogenase (ubiquinone) Fe-S protein/flavoprotein complex, mitochondria (M00143)
* Succinate dehydrogenase (ubiquinone) (M00148)
* Citrate cycle, first carbon oxidation, oxaloacetate => 2-oxoglutarate (M00010)
* Citrate cycle, second carbon oxidation, 2-oxoglutarate => oxaloacetate (M00011)
* Glyoxylate cycle (M00012)
* Glycolysis, core module involving three-carbon compounds (M00002)
* Gluconeogenesis, oxaloacetate => fructose-6P (M00003)
* Pentose phosphate pathway (Pentose phosphate cycle) (M00004)
* PRPP biosynthesis, ribose-5P => PRPP (M00005)
* Lysine biosynthesis, 2-oxoglutarate => 2-oxoadipate (M00433)
* Pentose phosphate pathway, oxidative phase, glucose-6P => ribulose-5P (M00006)
* Glycolysis (Embden-Meyerhof pathway), glucose => pyruvate (M00001)
* Fatty acid elongation in endoplasmic reticulum (M00415)
* Pentose phosphate pathway, non-oxidative phase, fructose-6P => ribose-5P (M00007)
* Citrate cycle (TCA cycle, Krebs cycle) (M00009)
* Malonate semialdehyde pathway, propanoyl-CoA => acetyl-CoA (M00013)
* Proline biosynthesis, glutamate => proline (M00015)
* Methionine biosynthesis, aspartate => homoserine => methionine (M00017)
* Threonine biosynthesis, aspartate => homoserine => threonine (M00018)
* Biotin biosynthesis, pimeloyl-ACP/CoA => biotin (M00123)
* C5 isoprenoid biosynthesis, mevalonate pathway (M00095)
* Lycopene biosynthesis, geranylgeranyl-PP => lycopene (M00097)
* Acylglycerol degradation (M00098)
* Sphingosine biosynthesis (M00099)
* Sphingosine degradation (M00100)
* Assimilatory sulfate reduction, sulfate => H2S (M00176)
* UDP-Glc biosynthesis, Glc => UDP-Glc (M00549)
* Glycine cleavage system (M00621)
* Galacturonate degradation, fungi, galacturonate => glycerol (M00630)
* Galactose degradation, Leloir pathway, galactose => alpha-D-glucose-1P (M00632)
* Assimilatory nitrate reduction, nitrate => ammonia (M00531)
* UDP-Gal biosynthesis, Gal => UDP-Gal (M00554)
* N-glycosylation by oligosaccharyltransferase (M00072)
* N-glycan precursor trimming (M00073)
* Isoleucine biosynthesis, threonine => 2-oxobutanoate => isoleucine (M00570)
* Leucine biosynthesis, 2-oxoisovalerate => 2-oxoisocaproate (M00432)
* Pectin degradation (M00081)
* Fatty acid biosynthesis, initiation (M00082)
* Fatty acid biosynthesis, elongation (M00083)
* Pyruvate oxidation, pyruvate => acetyl-CoA (M00307)
* Triacylglycerol biosynthesis (M00089)
* Phosphatidylcholine (PC) biosynthesis, PE => PC (M00091)
* Phosphatidylethanolamine (PE) biosynthesis, ethanolamine => PE (M00092)
* Ceramide biosynthesis (M00094)
* Heme biosynthesis, animals and fungi, glycine => heme (M00868)
* Arginine biosynthesis, ornithine => arginine (M00844)
* Glycogen degradation, glycogen => glucose-6P (M00855)
* Glycogen biosynthesis, glucose-1P => glycogen/starch (M00854)
* Lipoic acid biosynthesis, eukaryotes, octanoyl-ACP => dihydrolipoyl-H (M00882)
* UDP-GlcNAc biosynthesis, eukaryotes, Fru-6P => UDP-GlcNAc (M00892)
* Pyrimidine deoxyribonucleotide biosynthesis, UDP => dTTP (M00938)
* Guanine ribonucleotide degradation, GMP => Urate (M00959)
* Adenine ribonucleotide degradation, AMP => Urate (M00958)
* Pyridoxal phosphate biosynthesis, R5P + glyceraldehyde-3P + glutamine => pyridoxal-P (M00916)
* Thiamine biosynthesis, pyridoxal-5P => TMP/thiamine/TPP (M00898)
* Ergothioneine biosynthesis, fungi, histidine => ergothioneine (M01061)
* Ferricrocin biosynthesis, ornithine => ferricrocin (M01070)
* UDP-Galf biosynthesis, UDP-Glc => UDP-Galf (M01004)
* GDP-Man biosynthesis, Man => GDP-Man (M01015)
* GDP-Man biosynthesis, Fru-6P => GDP-Man (M01000)
* Neurosporaxanthin biosynthesis, fungi, lycopene => neurosporaxanthin (M01042)
